De Novo Triacylglycerol Biosynthesis TG(16:1(9Z)/18:0/18:1(9Z)) (SMP0015967, PW016842)

Organism: Homo sapiens
Category: Metabolic

Reactions:
1. NADH + Dihydroxyacetone phosphate + Hydrogen Ion => NAD + Glycerol 3-phosphate; catalysed by Glycerol-3-phosphate dehydrogenase [NAD(+)], cytoplasmic (GPD1)
2. Palmitoleyl-CoA + Glycerol 3-phosphate => Coenzyme A + LPA(16:1(9Z)/0:0); catalysed by Glycerol-3-phosphate acyltransferase 1, mitochondrial (GPAM)
3. Stearoyl-CoA + LPA(16:1(9Z)/0:0) => Coenzyme A + PA(16:1(9Z)/18:0); catalysed by 1-acyl-sn-glycerol-3-phosphate acyltransferase alpha (AGPAT1)
4. PA(16:1(9Z)/18:0) + Water => Phosphate + DG(16:1(9Z)/18:0/0:0); catalysed by Phosphatidate phosphatase LPIN1 (LPIN1)
5. Oleoyl-CoA + DG(16:1(9Z)/18:0/0:0) => Coenzyme A + TG(16:1(9Z)/18:0/18:1(9Z))[iso6]; catalysed by Diacylglycerol O-acyltransferase 1 (DGAT1)

Linked pathways:
Glycolysis via Dihydroxyacetone phosphate

Proteins:
Glycerol-3-phosphate acyltransferase 1, mitochondrial (GPAM, Q9HCL2); Glycerol-3-phosphate dehydrogenase [NAD(+)], cytoplasmic (GPD1, P21695); 1-acyl-sn-glycerol-3-phosphate acyltransferase alpha (AGPAT1, Q99943); Diacylglycerol O-acyltransferase 1 (DGAT1, O75907); Phosphatidate phosphatase LPIN1 (LPIN1, Q14693)

Metabolites:
Coenzyme A; DG(16:1(9Z)/18:0/0:0); Dihydroxyacetone phosphate; Glycerol 3-phosphate; Hydrogen Ion; LPA(16:1(9Z)/0:0); NAD; NADH; Oleoyl-CoA; PA(16:1(9Z)/18:0); Palmitoleyl-CoA; Phosphate; Stearoyl-CoA; TG(16:1(9Z)/18:0/18:1(9Z))[iso6]; Water

Description:
A triglyceride (TG, triacylglycerol, TAG, or triacylglyceride) is an ester derived from glycerol and three fatty acids. Triglycerides are the main constituents of body fat in humans and other animals, as well as vegetable fat. They are also present in the blood to enable the bidirectional transference of adipose fat and blood glucose from the liver, and are a major component of human skin oils. (Wikipedia) De novo biosynthesis of triglycerides is also known as the phosphatidic acid pathway, and it is mainly associated with the liver and adipose tissue. All membrane-localized enzymes are coloured dark green in the image. First, dihydroxyacetone phosphate (or glycerone phosphate) from glycolysis is used by the cytosolic enzyme glycerol-3-phosphate dehydrogenase [NAD(+)] to synthesize sn-glycerol 3-phosphate. Second, the mitochondrial outer membrane enzyme glycerol-3-phosphate acyltransferase esterifies an acyl-group to the sn-1 position of sn-glycerol 3-phosphate to form 1-acyl-sn-glycerol 3-phosphate (lysophosphatidic acid or LPA). The next three steps are localized to the endoplasmic reticulum membrane. The enzyme 1-acyl-sn-glycerol-3-phosphate acyltransferase converts LPA into phosphatidic acid (1,2-diacyl-sn-glycerol 3-phosphate) by esterifying an acyl-group to the sn-2 position of the glycerol backbone. Next, magnesium-dependent phosphatidate phosphatase catalyzes the conversion of phosphatidic acid into diacylglycerol. Last, the enzyme diacylglycerol O-acyltransferase synthesizes triacylglycerol from diacylglycerol and a fatty acyl-CoA.

References:
PMID 18238778, PMID 21873652, PMID 16214399, PMID 8944226, PMID 24549054, PMID 7772607, PMID 14702039, PMID 17974005